A KEGG organism pathway
Organism: Rickettsia prowazekii Chernikova (Prokaryotes > Bacteria > Alphaproteobacteria > Rickettsia)
The steps and any description are KEGG's general ones. This genome's genes are matched to them by orthology.

Reaction sequence 1:
(1) Oxaloacetate + Acetyl-CoA => Citrate. Citrate + CoA <=> Acetyl-CoA + H2O + Oxaloacetate (R00351, EC 2.3.3.1). Catalysed by citrate synthase: gltA (M9W_04090).
(2) Citrate => Isocitrate. Citrate <=> cis-Aconitate + H2O (R01325, EC 4.2.1.3). Catalysed by aconitate hydratase: M9W_03870. Then: Isocitrate <=> cis-Aconitate + H2O (R01900, EC 4.2.1.3). Catalysed by aconitate hydratase: M9W_03870. Alternatively: Citrate <=> Isocitrate (R01324, EC 4.2.1.3). Catalysed by aconitate hydratase: M9W_03870.
(3) Isocitrate => 2-Oxoglutarate. Isocitrate + NADP+ <=> Oxalosuccinate + NADPH + H+ (R01899, EC 1.1.1.42). Catalysed by isocitrate dehydrogenase: M9W_01295. Then: Oxalosuccinate <=> 2-Oxoglutarate + CO2 (R00268, EC 1.1.1.42). Catalysed by isocitrate dehydrogenase: M9W_01295. Alternatively: Isocitrate + NADP+ <=> 2-Oxoglutarate + CO2 + NADPH + H+ (R00267, EC 1.1.1.42). Catalysed by isocitrate dehydrogenase: M9W_01295.

Further reactions:
  3-Methyl-2-oxobutanoic acid <=> L-Valine. L-Valine + 2-Oxoglutarate <=> 3-Methyl-2-oxobutanoic acid + L-Glutamate (R01214, EC 2.6.1.42). Catalysed by branched-chain amino acid aminotransferase: M9W_02080.
  (S)-3-Methyl-2-oxopentanoic acid <=> L-Isoleucine. L-Isoleucine + 2-Oxoglutarate <=> (S)-3-Methyl-2-oxopentanoic acid + L-Glutamate (R02199, EC 2.6.1.42). Catalysed by branched-chain amino acid aminotransferase: M9W_02080.
  L-Aspartate => 4-Phospho-L-aspartate. ATP + L-Aspartate <=> ADP + 4-Phospho-L-aspartate (R00480, EC 2.7.2.4). Catalysed by aspartate kinase: M9W_03645.
  4-Phospho-L-aspartate => L-Aspartate 4-semialdehyde. L-Aspartate 4-semialdehyde + Orthophosphate + NADP+ <=> 4-Phospho-L-aspartate + NADPH + H+ (R02291, EC 1.2.1.11). Catalysed by aspartate-semialdehyde dehydrogenase: M9W_01540.
  Links 2-Oxoglutarate + L-Phenylalanine and L-Glutamate + Phenylpyruvate. L-Phenylalanine + 2-Oxoglutarate <=> Phenylpyruvate + L-Glutamate (R00694, EC 2.6.1.1). Catalysed by aspartate aminotransferase: M9W_00430.
  Links 2-Oxoglutarate + L-Tyrosine and L-Glutamate + 3-(4-Hydroxyphenyl)pyruvate. L-Tyrosine + 2-Oxoglutarate <=> 3-(4-Hydroxyphenyl)pyruvate + L-Glutamate (R00734, EC 2.6.1.1). Catalysed by aspartate aminotransferase: M9W_00430.
  2-Oxoglutarate => Succinyl-CoA. 2-Oxoglutarate + CoA + NAD+ <=> Succinyl-CoA + CO2 + NADH + H+ (R08549, EC 1.2.1.105). Catalysed by 2-oxoglutarate dehydrogenase E1 component: sucA (M9W_00870); dihydrolipoyl dehydrogenase: M9W_02235, M9W_03900; 2-oxoglutarate dehydrogenase E2 component (dihydrolipoamide succinyltransferase): M9W_00865.
  2-Oxoadipate => Glutaryl-CoA. 2-Oxoadipate + CoA + NAD+ <=> Glutaryl-CoA + CO2 + NADH + H+ (R01933, EC 1.2.1.-). Catalysed by dihydrolipoyl dehydrogenase: M9W_02235, M9W_03900; 2-oxoglutarate dehydrogenase E2 component (dihydrolipoamide succinyltransferase): M9W_00865.
  Pyruvate => Acetyl-CoA. Pyruvate + CoA + NAD+ <=> Acetyl-CoA + CO2 + NADH + H+ (R00209, EC 1.2.1.104). Catalysed by pyruvate dehydrogenase E1 component subunit alpha: M9W_01275; pyruvate dehydrogenase E1 component subunit beta: M9W_01280; dihydrolipoyl dehydrogenase: M9W_02235, M9W_03900; pyruvate dehydrogenase E2 component (dihydrolipoyllysine-residue acetyltransferase): M9W_02540.
  3-Methyl-2-oxobutanoic acid => 2-Methylpropanoyl-CoA. 3-Methyl-2-oxobutanoic acid + CoA + NAD+ <=> 2-Methylpropanoyl-CoA + CO2 + NADH + H+ (R01210, EC 1.2.1.25). Catalysed by dihydrolipoyl dehydrogenase: M9W_02235, M9W_03900.
  2-Oxobutanoate <=> (S)-2-Aminobutanoate. (S)-2-Aminobutanoate + 2-Oxoglutarate <=> 2-Oxobutanoate + L-Glutamate (R10991, EC 2.6.1.42). Catalysed by branched-chain amino acid aminotransferase: M9W_02080.
  (S)-3-Methyl-2-oxopentanoic acid => (S)-2-Methylbutanoyl-CoA. (S)-3-Methyl-2-oxopentanoic acid + CoA + NAD+ <=> (S)-2-Methylbutanoyl-CoA + CO2 + NADH + H+ (R03171, EC 1.2.1.25). Catalysed by dihydrolipoyl dehydrogenase: M9W_02235, M9W_03900.
  Oxaloacetate <=> L-Aspartate. L-Aspartate + 2-Oxoglutarate <=> Oxaloacetate + L-Glutamate (R00355, EC 2.6.1.1). Catalysed by aspartate aminotransferase: M9W_00430.
  4-Methyl-2-oxopentanoate <=> L-Leucine. L-Leucine + 2-Oxoglutarate <=> 4-Methyl-2-oxopentanoate + L-Glutamate (R01090, EC 2.6.1.42). Catalysed by branched-chain amino acid aminotransferase: M9W_02080.
  4-Methyl-2-oxopentanoate => 3-Methylbutanoyl-CoA. 4-Methyl-2-oxopentanoate + CoA + NAD+ <=> 3-Methylbutanoyl-CoA + CO2 + NADH + H+ (R01651, EC 1.2.1.25). Catalysed by dihydrolipoyl dehydrogenase: M9W_02235, M9W_03900.
  Links 2-Oxo-5-methylthiopentanoic acid and Homomethionine. 2-Oxo-5-methylthiopentanoic acid + L-Amino acid <=> Homomethionine + 2-Oxo acid (R08622, EC 2.6.1.-). Catalysed by branched-chain amino acid aminotransferase: M9W_02080.
  Links 2-Oxo-6-methylthiohexanoic acid and Dihomomethionine. 2-Oxo-6-methylthiohexanoic acid + L-Amino acid <=> Dihomomethionine + 2-Oxo acid (R08626, EC 2.6.1.-). Catalysed by branched-chain amino acid aminotransferase: M9W_02080.

The pathway described above: 2-Oxocarboxylic acid metabolism - Rickettsia prowazekii Chernikova
KEGG pathway rpw01210
Class: Pathway map

Modules complete in this genome:
  Citrate cycle, first carbon oxidation, oxaloacetate => 2-oxoglutarate (M00010)
  Citrate cycle, second carbon oxidation, 2-oxoglutarate => oxaloacetate (M00011)
  Pyruvate oxidation, pyruvate => acetyl-CoA (M00307)
